Shewanella_woodyi_ATCC_51908_SEED_model (yw595/SEED): Purine conversions
Organism: Shewanella woodyi ATCC 51908
30 reactions and 20 genes.

1. ATP:AMP phosphotransferase (rxn00097), EC 2.7.4.3
   ATP + AMP <-> 2 ADP  (cytosol)
   Genes: peg.1857

2. 2'-Deoxyguanosine 5'-monophosphate phosphohydrolase (rxn01445), EC 3.1.3.5
   H2O + dGMP -> Phosphate + H+ + Deoxyguanosine  (cytosol)
   Genes: (peg.1593) or (peg.2017 and peg.2018)

3. dGTP triphosphohydrolase (rxn01352), EC 3.1.5.1
   H2O + dGTP <-> H+ + Deoxyguanosine + Triphosphate  (cytosol)
   Genes: peg.2333

4. ATP:AMP phosphotransferase (rxn01127), EC 2.7.4.3
   ATP + dAMP <-> ADP + dADP  (cytosol)
   Genes: peg.1857

5. 2'-Deoxyadenosine 5'-monophosphate phosphohydrolase (rxn01507), EC 3.1.3.5
   H2O + dAMP -> Phosphate + H+ + Deoxyadenosine  (cytosol)
   Genes: (peg.1593) or (peg.2017 and peg.2018)

6. Deoxyadenosine aminohydrolase (rxn01858), EC 3.5.4.4
   H2O + H+ + Deoxyadenosine -> NH3 + Deoxyinosine  (cytosol)
   Genes: peg.1160

7. Deoxyinosine:orthophosphate ribosyltransferase (rxn01985), EC 2.4.2.4
   Phosphate + H+ + Deoxyinosine <-> HYXN + deoxyribose-1-phosphate  (cytosol)
   Genes: (peg.3521) or (peg.3642) or (peg.3991)

8. Inosine ribohydrolase (rxn01299), EC 3.2.2.1
   H2O + Inosine <-> D-Ribose + HYXN  (cytosol)
   Genes: peg.1159

9. Adenosine ribohydrolase (rxn00927), EC 3.2.2.1
   H2O + Adenosine <-> D-Ribose + Adenine  (cytosol)
   Genes: peg.1159

10. Guanosine ribohydrolase (rxn01226), EC 3.2.2.1
   H2O + Guanosine <-> D-Ribose + Guanine  (cytosol)
   Genes: peg.1159

11. Xanthosine ribohydrolase (rxn01545), EC 3.2.2.1
   H2O + Xanthosine <-> D-Ribose + XAN  (cytosol)
   Genes: peg.1159

12. Xanthosine:orthophosphate ribosyltransferase (rxn01649), EC 2.4.2.-, 2.4.2.1
   Phosphate + H+ + Xanthosine <-> XAN + Ribose 1-phosphate  (cytosol)
   Genes: (peg.3521) or (peg.3642) or (peg.3991)

13. inosine:orthophosphate ribosyltransferase (rxn01358), EC 2.4.2.15
   Phosphate + H+ + Inosine <-> HYXN + Ribose 1-phosphate  (cytosol)
   Genes: (peg.3521) or (peg.3642) or (peg.3991)

14. IMP:pyrophosphate phosphoribosyltransferase (rxn00836), EC 2.4.2.8
   PRPP + HYXN -> PPi + IMP  (cytosol)
   Genes: (peg.3924) or (peg.994)

15. ATP:inosine 5'-phosphotransferase (rxn00835), EC 2.7.1.73
   ATP + Inosine <-> ADP + IMP  (cytosol)
   Genes: peg.1858

16. IMP:NAD+ oxidoreductase (rxn00834), EC 1.1.1.205
   H2O + NAD + IMP <-> NADH + H+ + XMP  (cytosol)
   Genes: (peg.1611) or (peg.992)

17. Xanthosine-5'-phosphate:L-glutamine amido-ligase (AMP-forming) (rxn00917), EC 6.3.5.2
   H2O + ATP + L-Glutamine + XMP -> PPi + AMP + L-Glutamate + H+ + GMP  (cytosol)
   Genes: peg.1612

18. Guanosine 5'-monophosphate phosphohydrolase (rxn00913), EC 3.1.3.5
   H2O + GMP -> Phosphate + H+ + Guanosine  (cytosol)
   Genes: (peg.1593) or (peg.2017 and peg.2018)

19. ATP:inosine 5'-phosphotransferase (rxn00914), EC 2.7.1.73
   ATP + Guanosine <-> ADP + GMP  (cytosol)
   Genes: peg.1858

20. guanosine:orthophosphate ribosyltransferase (rxn01548), EC 2.4.2.15
   Phosphate + H+ + Guanosine <-> Guanine + Ribose 1-phosphate  (cytosol)
   Genes: (peg.3521) or (peg.3642) or (peg.3991)

21. GMP:pyrophosphate phosphoribosyltransferase (rxn00915), EC 2.4.2.7
   PRPP + Guanine -> PPi + GMP  (cytosol)
   Genes: (peg.3924) or (peg.994)

22. Adenosine:orthophosphate ribosyltransferase (rxn01138), EC 2.4.2.1
   Phosphate + H+ + Adenosine <-> Adenine + Ribose 1-phosphate  (cytosol)
   Genes: (peg.3521) or (peg.3642) or (peg.3991)

23. AMP:pyrophosphate phosphoribosyltransferase (rxn00139), EC 2.4.2.8
   PRPP + Adenine -> PPi + AMP  (cytosol)
   Genes: peg.1851

24. Xanthosine 5'-phosphate phosphohydrolase (rxn01961), EC 3.1.3.5
   H2O + XMP -> Phosphate + H+ + Xanthosine  (cytosol)
   Genes: (peg.1593) or (peg.2017 and peg.2018)

25. IMP:L-aspartate ligase (GDP-forming) (rxn00838), EC 6.3.4.4
   GTP + L-Aspartate + IMP -> Phosphate + GDP + 2 H+ + Adenylosuccinate  (cytosol)
   Genes: peg.4328

26. N6-(1,2-Dicarboxyethyl)AMP AMP-lyase (rxn00800), EC 4.3.2.2
   Adenylosuccinate <-> AMP + Fumarate  (cytosol)
   Genes: peg.2779

27. Inosine 5'-monophosphate phosphohydrolase (rxn00831), EC 3.1.3.5
   H2O + IMP -> Phosphate + H+ + Inosine  (cytosol)
   Genes: (peg.1593) or (peg.2017 and peg.2018)

28. Adenosine 5'-monophosphate phosphohydrolase (rxn00132), EC 3.1.3.5
   H2O + AMP -> Phosphate + H+ + Adenosine  (cytosol)
   Genes: (peg.1593) or (peg.2017 and peg.2018)

29. Adenosine aminohydrolase (rxn01137), EC 3.5.4.4
   H2O + H+ + Adenosine -> NH3 + Inosine  (cytosol)
   Genes: peg.1160

30. ATP:nucleoside-diphosphate phosphatransferase (rxn00237), EC 2.7.4.6
   ATP + GDP <-> ADP + GTP  (cytosol)
   Genes: peg.1841